PV4_base (Unsaif/metabolic_modelling_advancements): Murein Biosynthesis
Organism: an organism or community that the file does not name
12 reactions and 7 genes.
The model file names no subsystems; reactions are grouped by the subsystem or pathway that their identifiers have in BiGG, VMH, KEGG or MetaCyc, so a group may be only a fragment of its pathway.

1. Murein D,D-carboxypeptidase (murein5p3p) (periplasm) (MDDCP5pp), EC 3.4.16.4
   H2O + Two linked disacharide pentapeptide and tripeptide murein units (uncrosslinked, middle of chain) → D-Alanine + Two linked disacharide tetrapeptide and tripeptide murein units (uncrosslinked, middle of chain)  (periplasm)
   Genes: WP_011865760.1 or WP_011866736.1

2. Murein polymerizing transglycosylase (MPTG)
   2 Undecaprenyl-diphospho-N-acetylmuramoyl-(N-acetylglucosamine)-L-ala-D-glu-meso-2,6-diaminopimeloyl-D-ala-D-ala [cytosol] → 2 H+ [cytosol] + 2 Undecaprenyl diphosphate [cytosol] + Two linked disacharide pentapeptide murein units (uncrosslinked, middle of chain) [periplasm]
   Genes: WP_011864014.1 or WP_011866919.1 or (WP_011864014.1 and WP_011864901.1) or (WP_011864901.1 and WP_011866919.1)

3. Murein crosslinking transpeptidase 1A:(A2pm->D-ala) (periplasm) (MCTP1App)
   Two linked disacharide pentapeptide murein units (uncrosslinked, middle of chain) → D-Alanine + Two disacharide linked murein units, pentapeptide crosslinked tetrapeptide (A2pm->D-ala) (middle of chain)  (periplasm)
   Genes: WP_011864014.1 or WP_011866732.1 or WP_011866919.1 or WP_011867255.1

4. Murein D,D-carboxypeptidase (murein5px4p) (periplasm) (MDDCP1pp), EC 3.4.16.4
   H2O + Two disacharide linked murein units, pentapeptide crosslinked tetrapeptide (A2pm->D-ala) (middle of chain) → D-Alanine + Two disacharide linked murein units, tetrapeptide corsslinked tetrapeptide (A2pm->D-ala) (middle of chain)  (periplasm)
   Genes: WP_011865760.1 or WP_011866736.1

5. Murein L,D-carboxypeptidase (murein5px4p) (periplasm) (MLDCP1App), EC 3.4.17.13
   H2O + Two disacharide linked murein units, pentapeptide crosslinked tetrapeptide (A2pm->D-ala) (middle of chain) → D-Alanyl-D-alanine + Two disacharide linked murein units, tripeptide crosslinked tetrapeptide (A2pm->D-ala) (middle of chain)  (periplasm)

6. Murein crosslinking transpeptidase 1B:(A2pm->A2pm) (periplasm) (MCTP1Bpp)
   Two linked disacharide pentapeptide murein units (uncrosslinked, middle of chain) → D-Alanyl-D-alanine + Two disacharide linked murein units, pentapeptide corsslinked tripeptide (A2pm->A2pm) (middle of chain)  (periplasm)
   Genes: WP_011864014.1 or WP_011866919.1

7. Murein L,D-carboxypeptidase (murein5px3p) (periplasm) (MLDCP3App), EC 3.4.17.13
   H2O + Two disacharide linked murein units, pentapeptide corsslinked tripeptide (A2pm->A2pm) (middle of chain) → D-Alanyl-D-alanine + Two disacharide linked murein units, tripeptide crosslinked tripeptide (A2pm->A2pm) (middle of chain)  (periplasm)

8. Murein D,D-carboxypeptidase (murein5p5p) (periplasm) (MDDCP3pp), EC 3.4.16.4
   H2O + Two linked disacharide pentapeptide murein units (uncrosslinked, middle of chain) → D-Alanine + Two linked disacharide pentapeptide and tetrapeptide murein units (uncrosslinked, middle of chain)  (periplasm)
   Genes: WP_011865760.1 or WP_011866736.1

9. Murein D,D-carboxypeptidase (murein5p4p) (periplasm) (MDDCP4pp), EC 3.4.16.4
   H2O + Two linked disacharide pentapeptide and tetrapeptide murein units (uncrosslinked, middle of chain) → D-Alanine + Two linked disacharide tetrapeptide murein units (uncrosslinked, middle of chain)  (periplasm)
   Genes: WP_011865760.1 or WP_011866736.1

10. Murein polymerizing transglycosylase 2 (three linked units) (MPTG2)
   Undecaprenyl-diphospho-N-acetylmuramoyl-(N-acetylglucosamine)-L-ala-D-glu-meso-2,6-diaminopimeloyl-D-ala-D-ala [cytosol] + Two linked disacharide pentapeptide murein units (uncrosslinked, middle of chain) [periplasm] → H+ [cytosol] + Undecaprenyl diphosphate [cytosol] + Three linked disacharide pentapeptide murein units (uncrosslinked, middle of chain) [periplasm]
   Genes: WP_011864014.1 or WP_011866919.1 or (WP_011864014.1 and WP_011864901.1) or (WP_011864901.1 and WP_011866919.1)

11. Murein crosslinking transpeptidase 1A:(A2pm->D-ala) (periplasm) (MCTP2App)
   Three linked disacharide pentapeptide murein units (uncrosslinked, middle of chain) → 2 D-Alanine + Three disacharide linked murein units (pentapeptide crosslinked tetrapeptide (A2pm->D-ala) tetrapeptide corsslinked tetrapeptide (A2pm->D-ala)) (middle of chain)  (periplasm)
   Genes: WP_011864014.1 or WP_011866732.1 or WP_011866919.1 or WP_011867255.1

12. Murein D,D-carboxypeptidase (murein5px4px4p) (periplasm) (MDDCP2pp), EC 3.4.16.4
   H2O + Three disacharide linked murein units (pentapeptide crosslinked tetrapeptide (A2pm->D-ala) tetrapeptide corsslinked tetrapeptide (A2pm->D-ala)) (middle of chain) → D-Alanine + Three disacharide linked murein units (tetrapeptide crosslinked tetrapeptide (A2pm->D-ala) & tetrapeptide corsslinked tetrapeptide (A2pm->D-ala)) (middle of chain)  (periplasm)
   Genes: WP_011865760.1 or WP_011866736.1